One subsystem of bin_133 (David-Lee86/min-com-choc), a genome-scale metabolic model of an organism or community that the file does not name: 3 reactions and 3 genes.

1. D-sorbitol 2-dehydrogenase
   D-sorbitol + NAD+ → keto-D-fructose + NADH + H+  (cytosol)
   Genes: (bin_133_contig13_176813_177856_-) or (bin_133_contig16_79310_80353_+)

2. RXN-14515
   keto-D-fructose → β-D-fructofuranose  (cytosol)

3. ATP:D-fructose 6-phosphotransferase
   β-D-fructofuranose + ATP → H+ + β-D-fructofuranose 6-phosphate + ADP  (cytosol)
   Genes: bin_133_contig10_84305_85201_+

Subsystem: D-sorbitol degradation I